A KEGG organism pathway
Organism: Klebsiella michiganensis HKOPL1 (Prokaryotes > Bacteria > Enterobacteria > Klebsiella)
Projected from a reference pathway through KEGG orthologs, so not all of it need apply to this organism.

Reactions:
  Chorismate <=> Isochorismate (R01717, EC 5.4.4.2). Catalysed by isochorismate synthase: J415_23590; menaquinone-specific isochorismate synthase: J415_11340.
  Isochorismate => (2S,3S)-2,3-Dihydro-2,3-dihydroxybenzoate. Isochorismate + H2O <=> (2S,3S)-2,3-Dihydro-2,3-dihydroxybenzoate + Pyruvate (R03037, EC 3.3.2.1). Catalysed by bifunctional isochorismate lyase / aryl carrier protein: J415_23580.
  (2S,3S)-2,3-Dihydro-2,3-dihydroxybenzoate => 2,3-Dihydroxybenzoate. (2S,3S)-2,3-Dihydro-2,3-dihydroxybenzoate + NAD+ <=> 2,3-Dihydroxybenzoate + NADH + H+ (R01505, EC 1.3.1.28). Catalysed by 2,3-dihydro-2,3-dihydroxybenzoate dehydrogenase: J415_23575.
  2,3-Dihydroxybenzoate => Enterochelin. 6 ATP + 3 2,3-Dihydroxybenzoate + 3 L-Serine <=> Enterochelin + 6 AMP + 6 Diphosphate (R07644, EC 6.3.2.14). Catalysed by bifunctional isochorismate lyase / aryl carrier protein: J415_23580; enterobactin synthetase component D / holo-[acyl-carrier protein] synthase: J415_23650; 2,3-dihydroxybenzoate---[aryl-carrier protein] ligase: entE (J415_23585); L-serine---[L-seryl-carrier protein] ligase: entF (J415_23630).
  Isochorismate => Salicylate. Isochorismate <=> Salicylate + Pyruvate (R06602, EC 4.2.99.21). Catalysed by salicylate synthetase: J415_17005; isochorismate pyruvate lyase: J415_20685.

Other genes on the map:
  J415_23570: thioesterase [K24147]
  J415_16960: iron aquisition 2,3-dihydroxybenzoate-AMP ligase [K04783; EC 6.3.2.-]
  J415_16980: yersiniabactin synthetase, HMWP2 component [K04784]
  J415_16970: yersiniabactin biosynthetic protein YbtU [K04785]
  J415_16975: iron aquisition yersiniabactin synthesis enzyme (Irp1,polyketide synthetase) [K04786]

Name of this pathway: Biosynthesis of siderophore group nonribosomal peptides - Klebsiella michiganensis HKOPL1
KEGG pathway koy01053
Class: Metabolism > Metabolism of terpenoids and polyketides
